One subsystem of D_piger (behzadk/ParaGEM), a genome-scale metabolic model of an organism or community that the file does not name: 3 reactions and 1 gene.
The model file names no subsystems; reactions are grouped by the subsystem or pathway that their identifiers have in BiGG, VMH, KEGG or MetaCyc, so a group may be only a fragment of its pathway.

reaction | equation | compartment | EC | gene rule | PMID
Dihydroneopterin aldolase | Dihydroneopterin → Glycolaldehyde + 2 Amino 4 hydroxy 6 hydroxymethyl 7 8 dihydropteridine | cytosol | - | - | -
Dihydropteroate synthase | 4-Aminobenzoate + 2 Amino 4 hydroxy 6 hydroxymethyl 7 8 dihydropteridine → Dihydropteroate + H2O | cytosol | - | EEB33529_1 | -
PABB | Chorismate + Ammonium → 4-amino-4-deoxychorismate + H2O | cytosol | 2.6.1.85 | - | -

Subsystem: Folate biosynthesis